One subsystem of Path2Models BMID000000141701, a genome-scale metabolic model of Rickettsia massiliae str. AZT80: 3 reactions and 1 gene.
The model assigns no subsystems; reactions are grouped by the KEGG pathway of their KEGG reaction, so a group may be only a fragment of its pathway. Arrows are two-way because the pipeline did not curate directions.

- H2O + 1D-myo-inositol 3-phosphate(2-) <=> myo-inositol + phosphate in the intracellular. 1D-myo-Inositol 3-phosphate phosphohydrolase (EC 3.1.3.25), encoded by RMB_06540. KEGG R01187.
- H2O + 1D-myo-inositol 4-phosphate(2-) <=> myo-inositol + phosphate in the intracellular. 1D-myo-Inositol 4-phosphate phosphohydrolase (EC 3.1.3.25), encoded by RMB_06540. KEGG R01186.
- H2O + 1D-myo-inositol 1-phosphate(2-) <=> myo-inositol + phosphate in the intracellular. 1D-myo-Inositol 1-phosphate phosphohydrolase (EC 3.1.3.25), encoded by RMB_06540. KEGG R01185.

Subsystem: Inositol phosphate metabolism